Sphingolipid metabolism in Escherichia coli EC1862
Subsystem of AGORA2 Escherichia coli EC1862, a genome-scale metabolic model of Escherichia coli EC1862, version 2.01. It holds 13 reactions and 8 genes.

1. N-Acetyl-D-galactosaminyl-(N-acetylneuraminyl)-D-galactosyl-D-glucosylceramide Hydrolase
   N-Acetyl-D-galactosaminyl-1,4-beta-N-acetylneuraminyl-2,3-alpha-D- galactosyl-1,4-beta-D-glucosylceramide + Water <=> N-acetylneuraminate + GA2  (cytosol)
   Genes: WP_000871478.1

2. (N-Acetylneuraminyl)-D-galactosyl-D-glucosylceramide hydrolase
   beta-D-Galactosyl-1,4-beta-D-glucosylceramide + N-acetylneuraminate <=> alpha-N-acetylneuraminosyl-(2->3)-beta-D-galactosyl-(1->4)-beta-D-glucosylceramide(1-) + Water  (cytosol)
   Genes: WP_000871478.1

3. beta-D-Galactosyl-1,4-beta-D-glucosylceramide galactohydrolase
   beta-D-Galactosyl-1,4-beta-D-glucosylceramide + Water <=> D-Galactose + D-glucosyl-N-acylsphingosine  (cytosol)
   Genes: WP_000177947.1 or BE33_RS23270

4. beta-D-Galactosyl-1,4-beta-D-glucosylceramide galactohydrolase
   beta-D-Galactosyl-1,4-beta-D-glucosylceramide + Water <=> beta D-Galactose + D-glucosyl-N-acylsphingosine  (cytosol)
   Genes: BE33_RS23270 or WP_000177947.1

5. Phosphatidate Phosphatase, EC 3.1.3.4
   ceramide 1-phosphate(2-) + Water => N-acylsphingosine + hydrogenphosphate  (cytosol)
   Genes: WP_001302045.1

6. Sphingomyelin Synthase (Homo Sapiens)
   N-acylsphingosine + Phosphatidylcholine => diglyceride + sphingomyelin betaine  (cytosol)
   Genes: WP_000461646.1

7. Sphingomyelin Phosphodiesterase, EC 3.1.4.12
   Water + sphingomyelin betaine => choline phosphate(1-) + N-acylsphingosine + proton  (cytosol)
   Genes: BE33_RS01215

8. S-Adenosyl-L-Methionine:Phosphodimethylethanolamine N-Methyltransferase, EC 2.1.1.103
   Phosphodimethylethanolamine + S-Adenosyl-L-methionine <=> S-Adenosyl-L-homocysteine + choline phosphate(1-)  (cytosol)
   Genes: WP_000139113.1

9. S-Adenosyl-L-Methionine:Methylethanolamine Phosphate N-Methyltransferase, EC 2.1.1.103
   N-methylethanolaminium phosphate(1-) + S-Adenosyl-L-methionine <=> Phosphodimethylethanolamine + S-Adenosyl-L-homocysteine + 2 proton  (cytosol)
   Genes: WP_000139113.1

10. Phosphatidate Phosphatase, EC 3.1.3.4
   Water + sphingosine 1-phosphate(1-) => hydrogenphosphate + sphingosine(1+)  (cytosol)
   Genes: WP_001302045.1

11. Sialidase, Cytosol (Neu2)
   N-acetylneuraminosyl-D-galactosyl-N-acetyl-D-galactosaminyl-(N-acetylneuraminosyl)-D-galactosyl-D-glucosylceramide dianion + Water => N-acetylneuraminate + ganglioside GM1  (cytosol)
   Genes: WP_000871478.1

12. Serine C-Palmitoyltransferase, EC 2.3.1.50
   proton + Palmitoyl-CoA (n-C16:0CoA) + L-serine => (2S)-1-hydroxy-3-oxooctadecan-2-aminium + Carbon dioxide + Coenzyme A  (cytosol)
   Genes: WP_000184851.1

13. 3-Sn-Phosphatidate Phosphohydrolase Sphingolipid Metabolism, EC 3.1.3.4
   Water + (2S,3R)-2-azaniumyl-3-hydroxyoctadecyl phosphate => hydrogenphosphate + sphinganine(1+)  (cytosol)
   Genes: WP_001302045.1